One subsystem of Carnobacterium_maltaromaticum_A42_bc86__testmultiplegenomes.RAST.fbamodel (TheMEMOLab/SalmonMicrobialGenomeAtlas_SMGA), a genome-scale metabolic model of Carnobacterium maltaromaticum: 18 reactions and 8 genes.
The model file names no subsystems; reactions are grouped by the subsystem or pathway that their identifiers have in BiGG, VMH, KEGG or MetaCyc, so a group may be only a fragment of its pathway.

reaction | equation | compartment | EC | gene rule | PMID
ATP:cob(I)yrinic acid-a,c-diamide Cobeta-adenosyltransferase | ATP + H+ + Cob(I)yrinate diamide => Triphosphate + Adenosyl cobyrinate diamide | cytosol_0 | 2.5.1.17 | Carnobacterium_maltaromaticum_A42_bc86__testmultiplegenomes.RAST.CDS.595 or Carnobacterium_maltaromaticum_A42_bc86__testmultiplegenomes.RAST.CDS.571 or Carnobacterium_maltaromaticum_A42_bc86__testmultiplegenomes.RAST.CDS.594 | -
(S)-4-Amino-5-oxopentanoate 4,5-aminomutase | 5-Aminolevulinate <=> L-Glutamate1-semialdehyde | cytosol_0 | 5.4.3.8 | Carnobacterium_maltaromaticum_A42_bc86__testmultiplegenomes.RAST.CDS.3096 or Carnobacterium_maltaromaticum_A42_bc86__testmultiplegenomes.RAST.CDS.2522 | -
ATP:cobinamide Cobeta-adenosyltransferase | ATP + H+ + Cobinamide => Triphosphate + Adenosyl cobinamide | cytosol_0 | 2.5.1.17 | (Carnobacterium_maltaromaticum_A42_bc86__testmultiplegenomes.RAST.CDS.571 or Carnobacterium_maltaromaticum_A42_bc86__testmultiplegenomes.RAST.CDS.595 or Carnobacterium_maltaromaticum_A42_bc86__testmultiplegenomes.RAST.CDS.594) or (Carnobacterium_maltaromaticum_A42_bc86__testmultiplegenomes.RAST.CDS.594 or Carnobacterium_maltaromaticum_A42_bc86__testmultiplegenomes.RAST.CDS.595 or Carnobacterium_maltaromaticum_A42_bc86__testmultiplegenomes.RAST.CDS.571) | -
Adenosyl cobinamide kinase | Adenosyl cobinamide + ATP => Adenosyl cobinamide phosphate + ADP + H+ | cytosol_0 | 2.7.1.156 | unknown gene | -
Adenosyl cobinamide phosphate guanyltransferase | GTP + Adenosyl cobinamide phosphate => PPi + H+ + Adenosylcobinamide-GDP | cytosol_0 | 2.7.7.62 | unknown gene | -
Adenosylcobalamin 5'-phosphate synthase | Adenosylcobinamide-GDP + alpha-Ribazole => H+ + GMP + Calomide | cytosol_0 | 2.7.8.26 | unknown gene | -
Protoporphyrinogen-IX:oxygen oxidoreductase | 3 O2 + 2 ProtoporphyrinogenIX => 6 H2O + 2 Protoporphyrin | cytosol_0 | 1.3.3.4 | Carnobacterium_maltaromaticum_A42_bc86__testmultiplegenomes.RAST.CDS.2919 | -
protoheme ferro lyase protoporphyrin forming | Protoporphyrin + Fe2+ <=> Heme + 2 H+ | cytosol_0 | 4.99.1.1 | Carnobacterium_maltaromaticum_A42_bc86__testmultiplegenomes.RAST.CDS.976 or Carnobacterium_maltaromaticum_A42_bc86__testmultiplegenomes.RAST.CDS.975 | -
protoporphyrinogen oxidase | 3 O2 + ProtoporphyrinogenIX <=> 3 H2O2 + Protoporphyrin | cytosol_0 | 1.3.3.4 | Carnobacterium_maltaromaticum_A42_bc86__testmultiplegenomes.RAST.CDS.2919 | -
ATP:cob(I)alamin Co-beta-adenosyltransferase | ATP + Cbl => Calomide + Triphosphate | cytosol_0 | 2.5.1.17 | Carnobacterium_maltaromaticum_A42_bc86__testmultiplegenomes.RAST.CDS.571 or Carnobacterium_maltaromaticum_A42_bc86__testmultiplegenomes.RAST.CDS.595 or Carnobacterium_maltaromaticum_A42_bc86__testmultiplegenomes.RAST.CDS.594 | -
5 aminolevulinate hydro lyase adding 5 aminolevulinate and cyclizing porphobilinogen forming | 2 5-Aminolevulinate => 2 H2O + Porphobilinogen + H+ | cytosol_0 | 4.2.1.24 | unknown gene | -
porphobilinogen 4 2 carboxyethyl 3 carboxymethylpyrrol 2 ylmethyltransferase hydrolysing | H2O + 4 Porphobilinogen => Hydroxymethylbilane + 4 NH3 | cytosol_0 | 2.5.1.61, 4.3.1.8 | unknown gene | -
Hydroxymethylbilane hydro-lyase(cyclizing) | Hydroxymethylbilane => UroporphyrinogenIII + H2O | cytosol_0 | 4.2.1.75 | unknown gene | -
S-Adenosyl-L-methionine:uroporphyrin-III C-methyltransferase | 2 S-Adenosyl-L-methionine + UroporphyrinogenIII => Precorrin 2 + H+ + 2 S-Adenosyl-homocysteine | cytosol_0 | 2.1.1.107 | unknown gene | -
S-Adenosyl-L-methionine:uroporphyrin-III C-methyltransferase | NAD + Precorrin 2 => NADH + Sirohydrochlorin + 2 H+ | cytosol_0 | 1.3.1.76 | unknown gene | -
S-Adenosyl-L-methionine:uroporphyrin-III C-methyltransferase | Fe2+ + Sirohydrochlorin => 2 H+ + Siroheme | cytosol_0 | 4.99.1.4 | unknown gene | -
Nicotinate nucleotide dimethylbenzimidazole phospho D ribosyltransferase | Dimethylbenzimidazole + Nicotinate ribonucleotide => alpha-Ribazole 5'-phosphate + H+ + Niacin | cytosol_0 | 2.4.2.21 | unknown gene | -
alpha-ribazole 5-phosphate phosphatase | H2O + alpha-Ribazole 5'-phosphate => alpha-Ribazole + Phosphate | cytosol_0 | 3.1.3.73 | unknown gene | -

Subsystem: Porphyrin and chlorophyll metabolism